One subsystem of Gut microbiome atlas model msp_0359, a genome-scale metabolic model of Mitsuokella jalaludinii (metagenomic species pangenome msp_0359): 6 reactions.
The model file names no subsystems; reactions are grouped by the subsystem or pathway that their identifiers have in BiGG, VMH, KEGG or MetaCyc, so a group may be only a fragment of its pathway.

reaction | equation | compartment | EC | gene rule | PMID
rxn07573 | NADPH + H+ + 3-Oxostearoyl-CoA => NADP + 3-Hydroxystearoyl-CoA | cytosol | 1.1.1.- | - | -
fatty-acid-CoA thioesterase (octadecanoate) | H2O + strcoa => CoA + H+ + ocdca | cytosol | 3.1.2.2 | - | -
Oleoyl-CoA hydrolase | H2O + Oleoyl-CoA => CoA + H+ + Oleate | cytosol | 3.1.2.2 | - | -
Linoleoyl-CoA hydrolase | H2O + Linoleoyl-CoA => CoA + H+ + Linoleate | cytosol | 3.1.2.2 | - | -
rxn11713 | H2O + alpha-Linolenoyl-CoA => CoA + H+ + Linolenate | cytosol | 3.1.2.2 | - | -
rxn11716 | H2O + gamma-Linolenoyl-CoA => CoA + H+ + Gamolenic acid | cytosol | 3.1.2.2 | - | -

Subsystem: Biosynthesis of unsaturated fatty acids